Pathway: Carbon fixation pathways in prokaryotes - Bifidobacterium bifidum PRL2010
KEGG pathway bbp00720
Organism: Bifidobacterium bifidum PRL2010 (Prokaryotes > Bacteria > Actinomycetota > Bifidobacterium)
Derived from the reference map by orthology, which does not show that the pathway is active here.
Class: Metabolism > Energy metabolism

Carbon fixation is an important pathway for autotrophs living in various environments. Plants and cyanobacteria fix CO2 as organic compounds using solar energy mainly by the reductive pentose phosphate cycle (also called Calvin cycle, Calvin-Benson cycle, or Calvin-Benson-Bassham cycle). There are, at least, five additional carbon fixation pathways known to exist in autotrophic bacteria and archaea, which differ in reducing compounds, energy source, and oxygen sensitivity of enzymes. (i) The reductive citric acid cycle (Arnon-Buchanan cycle) is found in microaerophiles and anaerobes, such as green sulfur bacteria. In one complete turn of this cycle, four molecules of CO2 are fixed by the enzymes that are sensitive to oxygen, resulting in the production of one molecule of oxaloacetate, which is itself an intermediate of the cycle. (ii) The reductive acetyl-CoA pathway (Wood-Ljungdahl pathway) is found in strictly anaerobic bacteria and archaea (Proteobacteria, Planctomycetes, Spirochaetes, and Euryarchaeota), some of which are methane-forming. A bifunctional enzyme, carbon monoxide dehydrogenase/acetyl-CoA synthase, catalyzes the reactions from CO2 to CO and from CO2 to a methyl group, and then to generate acetyl-CoA. (iii) The 3-hydroxypropionate bicycle is found in some green non-sulphur bacteria of the family Chloroflexaceae. In one complete turn of this bicycle, three molecules of bicarbonate are converted into one molecule of pyruvate. In addition, this bicycle provides the secondary benefit of useful intermediates for biosynthesis: acetyl-CoA, glyoxylate, and succinyl-CoA. (iv) The hydroxypropionate-hydroxybutyrate cycle is found in aerobic Crenarchaeota, Acidianus, Metallosphaera, and Sulfolobales. Some of the intermediates and the carboxylation reactions are the same as in the 3-hydroxypropionate bicycle. One complete turn of this cycle generates two molecules of acetyl-CoA, one of which is reutilized in the the cycle and the other is removed for cell material biosynthesis. (v) The dicarboxylate-hydroxybutyrate cycle was named after its intermediates: succinate (a kind of dicarboxylate) and hydroxybutyrate. This cycle has been found only in Ignicoccus hospitals, a strictly anaerobic hyperthermophilic archaea. Recent genome study suggests that this cycle may exist in Desulfurococcales (to which Ignicoccus belongs) and Thermoproteales (a taxon close to the origin of archaea). The first half of the cycle, from acetyl-CoA to succinate-CoA, corresponds to the reductive citric acid cycle and the latter half of the cycle, from succinate-CoA to two molecules of acetyl-CoA, corresponds to the hydroxypropionate-hydroxybutyrate cycle.

Phosphate acetyltransferase-acetate kinase pathway, acetyl-CoA => acetate (module M00579, complete in this genome):
(1) Acetyl-CoA <=> Acetyl phosphate. Acetyl-CoA + Orthophosphate <=> CoA + Acetyl phosphate (R00230, EC 2.3.1.8). Catalysed by phosphate acetyltransferase: pta (BBPR_0759).
(2) Acetyl phosphate <=> Acetate. ATP + Acetate <=> ADP + Acetyl phosphate (R00315, EC 2.7.2.1). Catalysed by acetate kinase: ack (BBPR_0758).

Further reactions:
  Succinate <=> Fumarate. Quinone + Succinate <=> Hydroquinone + Fumarate (R02164, EC 1.3.5.1). Catalysed by succinate dehydrogenase flavoprotein subunit: sdhA (BBPR_1217); succinate dehydrogenase iron-sulfur subunit: sdhB (BBPR_1222).
  Phosphoenolpyruvate => Oxaloacetate. Orthophosphate + Oxaloacetate <=> H2O + Phosphoenolpyruvate + CO2 (R00345, EC 4.1.1.31). Catalysed by phosphoenolpyruvate carboxylase: ppc (BBPR_0042).
  Succinate => Succinyl-CoA. ATP + Succinate + CoA <=> ADP + Orthophosphate + Succinyl-CoA (R00405, EC 6.2.1.5). Catalysed by succinyl-CoA synthetase alpha subunit: sucD (BBPR_1008); succinyl-CoA synthetase beta subunit: sucC (BBPR_1009).
  2-Oxoglutarate => Isocitrate. Isocitrate + NADP+ <=> 2-Oxoglutarate + CO2 + NADPH + H+ (R00267, EC 1.1.1.42). Catalysed by isocitrate dehydrogenase: icdA (BBPR_1073).
  Isocitrate => cis-Aconitate. Isocitrate <=> cis-Aconitate + H2O (R01900, EC 4.2.1.3). Catalysed by aconitate hydratase A / 2-methylisocitrate dehydratase: acn (BBPR_0620).
  cis-Aconitate => Citrate. Citrate <=> cis-Aconitate + H2O (R01325, EC 4.2.1.3). Catalysed by aconitate hydratase A / 2-methylisocitrate dehydratase: acn.
  Formate + Tetrahydrofolate => 10-Formyltetrahydrofolate. Tetrahydrofolate + Formate + ATP <=> ADP + Orthophosphate + 10-Formyltetrahydrofolate (R00943, EC 6.3.4.3). Catalysed by formate--tetrahydrofolate ligase: fhs (BBPR_0196).
  10-Formyltetrahydrofolate => 5,10-Methenyltetrahydrofolate. 5,10-Methenyltetrahydrofolate + H2O <=> 10-Formyltetrahydrofolate + H+ (R01655, EC 3.5.4.9). Catalysed by methylenetetrahydrofolate dehydrogenase (NADP+) / methenyltetrahydrofolate cyclohydrolase: folD (BBPR_0741).
  5,10-Methenyltetrahydrofolate => 5,10-Methylenetetrahydrofolate. 5,10-Methylenetetrahydrofolate + NADP+ <=> 5,10-Methenyltetrahydrofolate + NADPH (R01220, EC 1.5.1.5). Catalysed by methylenetetrahydrofolate dehydrogenase (NADP+) / methenyltetrahydrofolate cyclohydrolase: folD.
  5,10-Methylenetetrahydrofolate => 5-Methyltetrahydrofolate. 5-Methyltetrahydrofolate + NAD+ <=> 5,10-Methylenetetrahydrofolate + NADH + H+ (R07168, EC 1.5.1.54). Catalysed by methylenetetrahydrofolate reductase (NADH): metF (BBPR_0934).

Modules complete in this genome:
  Phosphate acetyltransferase-acetate kinase pathway, acetyl-CoA => acetate (M00579)
